One subsystem of AGORA2 Klebsiella pneumoniae subsp pneumoniae LZ, a genome-scale metabolic model of Klebsiella pneumoniae subsp pneumoniae LZ, version 2.01: 8 reactions and 16 genes.
Reactions are grouped by the subsystem they have in other AGORA2 strains.

1. L-ascorbate 6-phosphate lactonase, EC 3.1.1.-
   L-ascorbate-6-phosphate + Water => 3-keto-L-gulonate-6-phosphate + proton  (cytoplasm)
   Genes: Y1W_RS0100900

2. 2,5-diketo-D-gluconate reductase (NADPH)
   2,5-diketo-D-gluconate + proton + Nicotinamide adenine dinucleotide phosphate - reduced <=> 5-Dehydro-D-gluconate + Nicotinamide adenine dinucleotide phosphate  (cytoplasm)
   Genes: WP_002908285.1 or WP_004194026.1

3. galactarate dehydratase, EC 4.2.1.42
   D-Galactarate => 5-Dehydro-4-deoxy-D-glucarate + Water  (cytoplasm)
   Genes: Y1W_RS0123390 or WP_004181645.1 or Y1W_RS0115815 or WP_016947188.1 or Y1W_RS0118470 or Y1W_RS0126645

4. 5-dehydro-4-deoxyglucarate aldolase, EC 4.1.2.20
   5-Dehydro-4-deoxy-D-glucarate => 2-Hydroxy-3-oxopropanoate + Pyruvate  (cytoplasm)
   Genes: Y1W_RS0123375

5. 2-dehydro-3-deoxyglucarate aldolase (EC 4.1.2.20)
   2-Hydroxy-3-oxopropanoate + Pyruvate <=> 2-Dehydro-3-deoxy-D-glucarate  (cytoplasm)
   Genes: Y1W_RS0123375

6. glucarate dehydratase, EC 4.2.1.40
   D-glucarate(2-) => 5-Dehydro-4-deoxy-D-glucarate + Water  (cytoplasm)
   Genes: Y1W_RS0125450 or WP_002915223.1 or WP_016947554.1 or WP_002886970.1 or WP_016946539.1

7. D-glucarate hydro-lyase, EC 4.2.1.40
   D-glucarate(2-) => 2-Dehydro-3-deoxy-D-glucarate + Water  (cytoplasm)
   Genes: Y1W_RS0125450 or WP_002915223.1 or WP_016947554.1 or WP_016946539.1 or WP_002886970.1

8. L-Gulono-1,4-lactone lactonohydrolase
   L-gulono-1,4-lactone + Water <=> L-gulonate + proton  (cytoplasm)
   Genes: WP_002889433.1

Subsystem: Ascorbate and aldarate metabolism